D_piger (behzadk/ParaGEM): genome-scale metabolic model of an organism or community that the file does not name
File D_piger.xml in the GitHub repository behzadk/ParaGEM.

The model has 1316 reactions, 980 metabolites and 545 genes. Metabolites by compartment: cytosol 677, periplasm 165, extracellular space 138.
The model file names no subsystems; reactions are grouped by the subsystem or pathway that their identifiers have in BiGG, VMH, KEGG or MetaCyc, so a group may be only a fragment of its pathway.

Subsystems (reactions, genes):
- Exchange and demand reactions: 138, 0
- Cell Envelope Biosynthesis: 127, 39
- Glycerophospholipid metabolism: 113, 12
- Cofactor and Prosthetic Group Biosynthesis: 109, 72
- Transport, Inner Membrane: 101, 56
- Nucleotide Salvage Pathway: 87, 43
- Transport, Outer Membrane Porin: 65, 2
- Transport: 56, 49
- Alternate Carbon Metabolism: 39, 45
- Inorganic Ion Transport and Metabolism: 33, 27
- Transport, extracellular: 27, 18
- Purine and Pyrimidine Biosynthesis: 23, 27
- Arginine and proline metabolism: 22, 20
- Tyrosine, Tryptophan, and Phenylalanine Metabolism: 22, 26
- Transport, Outer Membrane: 20, 5
- Valine, leucine, and isoleucine metabolism: 16, 13
- Glycolysis / Gluconeogenesis: 15, 22
- Murein Recycling: 12, 10
- Methionine Metabolism: 12, 6
- Vitamins and Cofactor Biosynthesis: 12, 8
- Reactions with no subsystem: 11, 6
- Lipopolysaccharide Biosynthesis / Recycling: 11, 3
- Murein Biosynthesis: 11, 4
- Cysteine Metabolism: 10, 8
- Threonine and Lysine Metabolism: 10, 9
- Histidine metabolism: 10, 10
- Membrane Lipid Metabolism: 9, 6
- Alanine and Aspartate Metabolism: 9, 12
- Membrane Metabolism: 9, 2
- Pentose phosphate pathway: 9, 5
- Pyruvate metabolism: 8, 8
- Glycine and Serine Metabolism: 8, 8
- Nitrogen metabolism: 8, 5
- Oxidative Phosphorylation: 8, 5
- Folate Metabolism: 8, 5
- Citric Acid Cycle: 7, 6
- Amino Acid Metabolism: 7, 11
- Energy Metabolism: 6, 8
- Nucleotides and nucleic acids: 5, 1
- Glutamate metabolism: 5, 6
- Nucleotide Metabolism: 4, 4
- Nucleotides: 4, 2
- Pyrimidine metabolism: 4, 3
- Fatty Acid Metabolism: 4, 0
- Anaplerotic Reactions: 4, 5
- NAD Metabolism: 4, 2
- Riboflavin metabolism: 3, 2
- Lysine biosynthesis: 3, 1
- Sulfur metabolism: 3, 2
- Carbohydrates and related molecules: 3, 2
- Folate biosynthesis: 3, 1
- Fatty acid activation: 3, 2
- Amino acids and related molecules: 3, 4
- Propanoate metabolism: 2, 1
- Purine synthesis: 2, 1
- Thiamine metabolism: 2, 1
- Tryptophan metabolism: 2, 3
- Purine metabolism: 2, 0
- ATP-driven transport: 2, 13
- Fructose and mannose metabolism: 2, 2
- Galactose metabolism: 2, 0
- Glyoxylate and dicarboxylate metabolism: 2, 3
- Methylglyoxal Metabolism: 2, 1
- Biomass and maintenance functions: 2, 2
- Respiration: 2, 2
- Aminosugars metabolism: 1, 0
- Vitamins & Cofactor Biosynthesis: 1, 0
- Pyruvate Met: 1, 0
- Coenzymes and prosthetic groups: 1, 0
- IMP Biosynthesis: 1, 1
- Redox Metabolism: 1, 1
- Ubiquinone Biosynthesis: 1, 1
- beta-Alanine metabolism: 1, 0
- Fatty Acid Degradation: 1, 2
- Fatty acid synthesis: 1, 0
- Wood Ljungadhl Pathway: 1, 2
- Iron uptake and metabolism: 1, 0
- Calvin cycle/Pentose phosphate pathway: 1, 0
- Butanoate metabolism: 1, 1
- Glycine, serine, alanine, and threonine metabolism: 1, 1
- ICIT transport: 1, 0
- 1 2 Propanediol Catabolism: 1, 1
- Inositol Metabolism: 1, 1
- Other: 1, 0
- TCA cycle: 1, 2
- Pyridoxine Metabolism: 1, 0
- Raffinose Metabolism: 1, 1
- Glycine, serine and threonine metabolism: 1, 1
- Alanine, aspartate and glutamate metabolism: 1, 1
- Oxidoreduction of electron transfer metabolites: 1, 0
- SUCC transport: 1, 1
- SUC transport: 1, 0
- Lipopolysaccharide biosynthesis: 1, 1
- Aminosugar metabolism: 1, 1

Biomass reaction Biomass reaction: 0.00022315 10-Formyltetrahydrofolate [cytosol] + 0.514035 L-Alanine [cytosol] + 0.00022315 S-Adenosyl-L-methionine [cytosol] + 0.295991 L-Arginine [cytosol] + 0.241217 L-Asparagine [cytosol] + 0.241217 L-Aspartate [cytosol] + 54.1613 ATP [cytosol] + 0.00520851 Calcium [cytosol] + 0.00520851 Chloride [cytosol] + 0.000576388 Coenzyme A [cytosol] + 0.000100067 Co2+ [cytosol] + 0.133598 CTP [cytosol] + 0.000709478 Cu2+ [cytosol] + 0.0916417 L-Cysteine [cytosol] + 0.0261836 DATP [cytosol] + 0.0270352 DCTP [cytosol] + 0.0270352 DGTP [cytosol] + 0.0261836 DTTP [cytosol] + 0.00022315 Flavin adenine dinucleotide oxidized [cytosol] + 0.00671952 Fe2+ [cytosol] + 0.00781326 Fe3+ [cytosol] + 0.263337 L-Glutamine [cytosol] + 0.263337 L-Glutamate [cytosol] + 0.613051 Glycine [cytosol] + 0.215241 GTP [cytosol] + 48.6343 H2O [cytosol] + 0.0948018 L-Histidine [cytosol] + 0.290725 L-Isoleucine [cytosol] + 0.195325 Potassium [cytosol] + 0.0194691 KDO(2)-lipid IV(A) [periplasm] + 0.450835 L-Leucine [cytosol] + 0.343392 L-Lysine [cytosol] + 0.15379 L-Methionine [cytosol] + 0.00868085 Magnesium [cytosol] + 0.00022315 5,10-Methylenetetrahydrofolate [cytosol] + 0.000691466 Mn2+ [cytosol] + 0.000100067 Menaquinol 8 [cytosol] + 0.0139034 Two disacharide linked murein units, pentapeptide crosslinked tetrapeptide (A2pm->D-ala) (middle of chain) [periplasm] + 0.00183223 Nicotinamide adenine dinucleotide [cytosol] + 0.000447301 Nicotinamide adenine dinucleotide phosphate [cytosol] + 0.01788 Phosphatidylethanolamine (dihexadecanoyl, n-C16:0) [cytosol] + 0.045977 Phosphatidylethanolamine (dihexadecanoyl, n-C16:0) [periplasm] + 0.0541905 Phosphatidylethanolamine (dihexadec-9enoyl, n-C16:1) [cytosol] + 0.0210742 Phosphatidylethanolamine (dihexadec-9enoyl, n-C16:1) [periplasm] + 0.18539 L-Phenylalanine [cytosol] + 0.00022315 Protoheme [cytosol] + 0.221204 L-Proline [cytosol] + 0.00022315 Pyridoxal 5'-phosphate [cytosol] + 0.00022315 Riboflavin [cytosol] + 0.215937 L-Serine [cytosol] + 0.00022315 Siroheme [cytosol] + 0.00434092 Sulfate [cytosol] + 0.00022315 5,6,7,8-Tetrahydrofolate [cytosol] + 0.00022315 Thiamine diphosphate [cytosol] + 0.253858 L-Threonine [cytosol] + 0.0568813 L-Tryptophan [cytosol] + 0.137989 L-Tyrosine [cytosol] + 0.144201 UTP [cytosol] + 0.423447 L-Valine [cytosol] + 0.00034123 Zinc [cytosol] => 53.9864 ADP [cytosol] + 53.9864 H+ [cytosol] + 53.982 Phosphate [cytosol] + 0.774424 Diphosphate [cytosol]